One subsystem of AGORA2 Providencia alcalifaciens PAL 1, a genome-scale metabolic model of Providencia alcalifaciens PAL 1, version 2.01: 20 reactions and 16 genes.
Reactions are grouped by the subsystem they have in other AGORA2 strains.

1. trans-4-Hydroxy-L-proline 2-epimerase, EC 5.1.1.8
   trans-4-hydroxy-L-proline ⇌ cis-4-Hydroxy-D-proline  (cytoplasm)
   Genes: HMPREF1566_RS04600

2. 5-deoxyadenosine nuclosidase
   5-Deoxyadenosine + H2O → 5-deoxyribose + Adenine  (cytoplasm)

3. acetylglutamate kinase, EC 2.7.2.8
   N-acetyl-L-glutamate(2-) + ATP → N-acetyl-L-gamma-glutamyl phosphate(3-) + ADP  (cytoplasm)
   Genes: HMPREF1566_RS11960

4. acetylornithine transaminase, EC 2.6.1.11
   N(2)-acetyl-L-ornithine + 2-Oxoglutarate ⇌ 2-acetamido-5-oxopentanoate + L-glutamate  (cytoplasm)
   Genes: HMPREF1566_RS15940

5. glutamate 5-kinase, EC 2.7.2.11
   ATP + L-glutamate → ADP + L-Glutamate 5-phosphate  (cytoplasm)
   Genes: HMPREF1566_RS09135

6. Glutamate-5-semialdehyde dehydrogenase, reversible, EC 1.2.1.41
   L-Glutamate 5-phosphate + H+ + NADPH ⇌ L-Glutamate 5-semialdehyde + NADP+ + phosphate  (cytoplasm)
   Genes: HMPREF1566_RS09140

7. Adenosylmethionine Decarboxylase, EC 4.1.1.50
   S-Adenosyl-L-methionine + H+ → S-Adenosylmethioninamine + CO2  (cytoplasm)

8. allophanate hydrolase, EC 3.5.1.54
   Allophanate + H2O + 3 H+ → 2 CO2 + 2 Ammonium  (cytoplasm)
   Genes: HMPREF1566_RS01815 and HMPREF1566_RS01815

9. arginine decarboxylase, EC 4.1.1.19
   L-arginine + H+ → agmatinium(2+) + CO2  (cytoplasm)
   Genes: HMPREF1566_RS15885 or HMPREF1566_RS15195

10. agmatinase, EC 3.5.3.11
   agmatinium(2+) + H2O → Putrescine + Urea  (cytoplasm)
   Genes: HMPREF1566_RS15190

11. Creatinine iminohydrolase
   creatinine + H2O + H+ ⇌ N-Methylhydantoin + Ammonium  (cytoplasm)
   Genes: HMPREF1566_RS16805

12. 2-dehydro-3-deoxy-phosphogluconate aldolase, EC 4.1.2.14
   4-hydroxy-2-oxoglutarate(2-) ⇌ glyoxylate + Pyruvate  (cytoplasm)
   Genes: HMPREF1566_RS10235 and HMPREF1566_RS10235

13. methylthioadenosine nucleosidase, EC 3.2.2.16
   5-Methylthioadenosine + H2O → 5-Methylthio-D-ribose + Adenine  (cytoplasm)
   Genes: HMPREF1566_RS18795 and HMPREF1566_RS18795

14. L-ProlineNADP+ 5-oxidoreductase, EC 1.5.1.2
   NADP+ + L-proline ⇌ 1-Pyrroline-5-carboxylate + 2 H+ + NADPH  (cytoplasm)
   Genes: HMPREF1566_RS08980

15. L-ProlineNAD+ 5-Oxidoreductase, EC 1.5.1.2, 1.5.99.8
   NAD+ + L-proline → 1-Pyrroline-5-carboxylate + 2 H+ + NADH  (cytoplasm)
   Genes: HMPREF1566_RS08980

16. Proline Dehydrogenase, EC 1.5.-.-, 1.5.99.8
   FAD + L-proline → 1-Pyrroline-5-carboxylate + FADH2 + H+  (cytoplasm)
   Genes: HMPREF1566_RS06575

17. Glutathionylspermidine amidase, EC 3.5.1.78
   Glutathionylspermidine + H2O → Reduced glutathione + Spermidine  (cytoplasm)
   Genes: HMPREF1566_RS03775

18. Glutathionylspermidine synthetase, EC 6.3.1.8
   ATP + Reduced glutathione + Spermidine → ADP + Glutathionylspermidine + H+ + phosphate  (cytoplasm)
   Genes: HMPREF1566_RS03775

19. Spermidine acetyltransferase, EC 2.3.1.57
   Acetyl-CoA + Spermidine → N(1)-acetylspermidinium(2+) + CoA + H+  (cytoplasm)
   Genes: HMPREF1566_RS02590

20. Spermidine acetyltransferase (N8), EC 2.3.1.57, 2.6.1.29
   Acetyl-CoA + Spermidine → CoA + H+ + N(8)-acetylspermidinium(2+)  (cytoplasm)
   Genes: HMPREF1566_RS02590

Genes: HMPREF1566_RS04600, HMPREF1566_RS11960, HMPREF1566_RS15940, HMPREF1566_RS15190, HMPREF1566_RS01815, HMPREF1566_RS15885, HMPREF1566_RS15195, HMPREF1566_RS16805, HMPREF1566_RS10235, HMPREF1566_RS09140, HMPREF1566_RS09135, HMPREF1566_RS03775, HMPREF1566_RS18795, HMPREF1566_RS08980, HMPREF1566_RS06575, HMPREF1566_RS02590

Subsystem: Arginine and proline metabolism